Pyrimidine catabolism in Staphylococcus aureus subsp aureus ECT R 2
Subsystem of AGORA2 Staphylococcus aureus subsp aureus ECT R 2, a genome-scale metabolic model of Staphylococcus aureus subsp aureus ECT R 2, version 2.01. It holds 10 reactions and 4 genes.

1. DCMP Deaminase, EC 3.5.4.12
   dCMP + H2O + H+ ⇌ dUMP + Ammonium  (cytosol)
   Genes: ECTR2_RS07640

2. 5-Nucleotidase (dUMP), EC 3.1.3.5, 3.1.3.89
   dUMP + H2O → Deoxyuridine + phosphate  (cytosol)
   Genes: ECTR2_RS00125

3. 5-Nucleotidase (UMP), EC 3.1.3.5
   H2O + UMP → phosphate + Uridine  (cytosol)
   Genes: ECTR2_RS00125

4. Pyrimidine-Nucleoside Phosphorylase (Uracil), EC 2.4.2.2, 2.4.2.3
   phosphate + Uridine ⇌ alpha-D-Ribose 1-phosphate + uracil  (cytosol)
   Genes: ECTR2_RS10615

5. pyrimidine nucleoside phosphorylase cytosine, EC 2.4.2.2
   cytosine + alpha-D-Ribose 1-phosphate ⇌ Cytidine + phosphate  (cytosol)
   Genes: ECTR2_RS10615

6. Cytidine Deaminase, EC 3.5.4.5
   Cytidine + H2O + H+ → Ammonium + Uridine  (cytosol)
   Genes: ECTR2_RS07535

7. 5-Nucleotidase (dCMP), EC 3.1.3.5, 3.1.3.89
   dCMP + H2O → Deoxycytidine + phosphate  (cytosol)
   Genes: ECTR2_RS00125

8. Deoxycytidine Deaminase, EC 3.5.4.5
   Deoxycytidine + H2O + H+ → Deoxyuridine + Ammonium  (cytosol)
   Genes: ECTR2_RS07535

9. 5-Nucleotidase (CMP), EC 3.1.3.5, 3.1.3.91
   CMP + H2O → Cytidine + phosphate  (cytosol)
   Genes: ECTR2_RS00125

10. 5-Nucleotidase (dTMP), EC 3.1.3.35, 3.1.3.5, 3.1.3.89
   dTMP + H2O → phosphate + Thymidine  (cytosol)
   Genes: ECTR2_RS00125

Genes: ECTR2_RS07535, ECTR2_RS07640, ECTR2_RS00125, ECTR2_RS10615